Biosynthesis of cofactors - Bacillus sp. SB49 (part 2 of 2)
KEGG pathway basb01240
Organism: Bacillus sp. SB49 (Prokaryotes > Bacteria > Bacilli > Bacillus)
The steps and any description are KEGG's general ones. This genome's genes are matched to them by orthology.

[Cobalamin biosynthesis, cobyrinate a,c-diamide => cobalamin (module M00122, partly present)]
1) Cob(II)yrinate a,c diamide => Adenosyl cobyrinate a,c diamide. 2 ATP + 2 Cob(II)yrinate a,c diamide + [Reduced NADPH---hemoprotein reductase] <=> 2 Triphosphate + 2 Adenosyl cobyrinate a,c diamide + [Oxidized NADPH---hemoprotein reductase] (R12184, EC 2.5.1.17). Catalysed by cob(I)alamin adenosyltransferase: M662_04870; cob(I)alamin adenosyltransferase: M662_03660.
2) Adenosyl cobyrinate a,c diamide => Adenosyl cobyrinate hexaamide. Adenosyl cobyrinate a,c diamide + 4 L-Glutamine + 4 ATP + 4 H2O <=> Adenosyl cobyrinate hexaamide + 4 L-Glutamate + 4 Orthophosphate + 4 ADP (R05225, EC 6.3.5.10). Catalysed by adenosylcobyric acid synthase: M662_03670.
3) Adenosyl cobyrinate hexaamide => Adenosyl cobinamide. ATP + Adenosyl cobyrinate hexaamide + (R)-1-Aminopropan-2-ol <=> ADP + Orthophosphate + Adenosyl cobinamide (R07302, EC 6.3.1.10). Catalysed by adenosylcobinamide-phosphate synthase: cobD (M662_03690).
4) Adenosyl cobinamide => Adenosyl cobinamide phosphate. Adenosyl cobinamide + ATP <=> Adenosyl cobinamide phosphate + ADP (R05221, EC 2.7.1.156). Catalysed by adenosylcobinamide kinase / adenosylcobinamide-phosphate guanylyltransferase: M662_03700. Alternatively: Adenosyl cobinamide + GTP <=> Adenosyl cobinamide phosphate + GDP (R06558, EC 2.7.1.156). Catalysed by adenosylcobinamide kinase / adenosylcobinamide-phosphate guanylyltransferase: M662_03700.
  Alternative to steps 3-4: Adenosyl cobyrinate hexaamide => Adenosyl cobinamide phosphate. Adenosyl cobyrinate hexaamide + D-1-Aminopropan-2-ol O-phosphate + ATP <=> Adenosyl cobinamide phosphate + ADP + Orthophosphate (R06529, EC 6.3.1.10). Catalysed by adenosylcobinamide-phosphate synthase: cobD.
5) Adenosyl cobinamide phosphate => Adenosine-GDP-cobinamide. Adenosyl cobinamide phosphate + GTP <=> Adenosine-GDP-cobinamide + Diphosphate (R05222, EC 2.7.7.62). Catalysed by adenosylcobinamide kinase / adenosylcobinamide-phosphate guanylyltransferase: M662_03700.
6) New starting compound: Dimethylbenzimidazole => N1-(5-Phospho-alpha-D-ribosyl)-5,6-dimethylbenzimidazole. Reaction R04148. No gene is listed for this step.
7) N1-(5-Phospho-alpha-D-ribosyl)-5,6-dimethylbenzimidazole => alpha-Ribazole. N1-(5-Phospho-alpha-D-ribosyl)-5,6-dimethylbenzimidazole + H2O <=> alpha-Ribazole + Orthophosphate (R04594, EC 3.1.3.73). Catalysed by alpha-ribazole phosphatase: M662_03710.
8) Adenosine-GDP-cobinamide + alpha-Ribazole => Cobamide coenzyme. Cobamide coenzyme + GMP <=> Adenosine-GDP-cobinamide + alpha-Ribazole (R05223, EC 2.7.8.26). Catalysed by adenosylcobinamide-GDP ribazoletransferase: M662_03705.

[Pimeloyl-ACP biosynthesis, BioC-BioH pathway, malonyl-ACP => pimeloyl-ACP (module M00572, partly present)]
1) Malonyl-[acyl-carrier protein] => Malonyl-[acp] methyl ester. Reaction R09543. No gene is listed for this step.
2) Malonyl-[acp] methyl ester => 3-Ketoglutaryl-[acp] methyl ester. Malonyl-[acp] methyl ester + Malonyl-[acyl-carrier protein] <=> 3-Ketoglutaryl-[acp] methyl ester + CO2 + Acyl-carrier protein (R10115, EC 2.3.1.179). Catalysed by 3-oxoacyl-[acyl-carrier-protein] synthase II: fabF (M662_05845).
3) 3-Ketoglutaryl-[acp] methyl ester => 3-Hydroxyglutaryl-[acp] methyl ester. 3-Ketoglutaryl-[acp] methyl ester + NADPH + H+ <=> 3-Hydroxyglutaryl-[acp] methyl ester + NADP+ (R10116, EC 1.1.1.100). Catalysed by 3-oxoacyl-[acyl-carrier protein] reductase: fabG (M662_09025), M662_09520, M662_13285, M662_14965, M662_15125, M662_15540.
4) 3-Hydroxyglutaryl-[acp] methyl ester => Enoylglutaryl-[acp] methyl ester. 3-Hydroxyglutaryl-[acp] methyl ester <=> Enoylglutaryl-[acp] methyl ester + H2O (R10117, EC 4.2.1.59). Catalysed by 3-hydroxyacyl-[acyl-carrier-protein] dehydratase: fabZ (M662_17185).
5) Enoylglutaryl-[acp] methyl ester => Glutaryl-[acp] methyl ester. Enoylglutaryl-[acp] methyl ester + NADPH + H+ <=> Glutaryl-[acp] methyl ester + NADP+ (R10118, EC 1.3.1.10). Catalysed by enoyl-[acyl-carrier protein] reductase I: fabI (M662_04025), fabI (M662_05980).
6) Glutaryl-[acp] methyl ester => 3-Ketopimeloyl-[acp] methyl ester. Glutaryl-[acp] methyl ester + Malonyl-[acyl-carrier protein] <=> 3-Ketopimeloyl-[acp] methyl ester + CO2 + Acyl-carrier protein (R10119, EC 2.3.1.179). Catalysed by 3-oxoacyl-[acyl-carrier-protein] synthase II: fabF.
7) 3-Ketopimeloyl-[acp] methyl ester => 3-Hydroxypimeloyl-[acp] methyl ester. 3-Ketopimeloyl-[acp] methyl ester + NADPH + H+ <=> 3-Hydroxypimeloyl-[acp] methyl ester + NADP+ (R10120, EC 1.1.1.100). Catalysed by 3-oxoacyl-[acyl-carrier protein] reductase: fabG, M662_09520, M662_13285, M662_14965, M662_15125, M662_15540.
8) 3-Hydroxypimeloyl-[acp] methyl ester => Enoylpimeloyl-[acp] methyl ester. 3-Hydroxypimeloyl-[acp] methyl ester <=> Enoylpimeloyl-[acp] methyl ester + H2O (R10121, EC 4.2.1.59). Catalysed by 3-hydroxyacyl-[acyl-carrier-protein] dehydratase: fabZ.
9) Enoylpimeloyl-[acp] methyl ester => Pimeloyl-[acyl-carrier protein] methyl ester. Enoylpimeloyl-[acp] methyl ester + NADPH + H+ <=> Pimeloyl-[acyl-carrier protein] methyl ester + NADP+ (R10122, EC 1.3.1.10). Catalysed by enoyl-[acyl-carrier protein] reductase I: fabI.
10) Pimeloyl-[acyl-carrier protein] methyl ester => Pimeloyl-[acyl-carrier protein]. Reaction R09725. No gene is listed for this step.

[Thiamine biosynthesis, prokaryotes, AIR (+ DXP/glycine) => TMP/TPP (module M00895, partly present)]
1) Sulfur-carrier protein => Adenylyl-[sulfur-carrier protein]. Sulfur-carrier protein + ATP <=> Adenylyl-[sulfur-carrier protein] + Diphosphate (R07459, EC 2.7.7.73). Catalysed by sulfur carrier protein ThiS adenylyltransferase: M662_01620, M662_11235.
2) Adenylyl-[sulfur-carrier protein] => Thiocarboxy-[sulfur-carrier protein]. [Enzyme]-S-sulfanylcysteine + Adenylyl-[sulfur-carrier protein] + Reduced acceptor <=> AMP + Thiocarboxy-[sulfur-carrier protein] + [Enzyme]-cysteine + Acceptor (R07461, EC 2.8.1.4). Catalysed by tRNA uracil 4-sulfurtransferase: thiI (M662_13325).
3) New starting compound: Glycine => Iminoglycine. Glycine + Oxygen <=> Iminoglycine + Hydrogen peroxide (R07463, EC 1.4.3.19). Catalysed by glycine oxidase: thiO (M662_11250).
4) 1-Deoxy-D-xylulose 5-phosphate + Iminoglycine + Thiocarboxy-[sulfur-carrier protein] => 2-[(2R,5Z)-2-Carboxy-4-methylthiazol-5(2H)-ylidene]ethyl phosphate. 1-Deoxy-D-xylulose 5-phosphate + Iminoglycine + Thiocarboxy-[sulfur-carrier protein] <=> 2-[(2R,5Z)-2-Carboxy-4-methylthiazol-5(2H)-ylidene]ethyl phosphate + Sulfur-carrier protein + 2 H2O (R10247, EC 2.8.1.10). Catalysed by thiazole synthase: M662_11240.
5) 2-[(2R,5Z)-2-Carboxy-4-methylthiazol-5(2H)-ylidene]ethyl phosphate <=> 2-(2-Carboxy-4-methylthiazol-5-yl)ethyl phosphate (R09977, EC 5.3.99.10). Catalysed by thiazole tautomerase (transcriptional regulator TenI): M662_11255.
6) New starting compound: Aminoimidazole ribotide => 4-Amino-2-methyl-5-(phosphooxymethyl)pyrimidine. Reaction R03472. No gene is listed for this step.
7) 4-Amino-2-methyl-5-(phosphooxymethyl)pyrimidine => 4-Amino-5-hydroxymethyl-2-methylpyrimidine diphosphate. ATP + 4-Amino-2-methyl-5-(phosphooxymethyl)pyrimidine <=> ADP + 4-Amino-5-hydroxymethyl-2-methylpyrimidine diphosphate (R04509, EC 2.7.4.7). Catalysed by hydroxymethylpyrimidine/phosphomethylpyrimidine kinase: thiD (M662_18360).
8) 4-Amino-5-hydroxymethyl-2-methylpyrimidine diphosphate + 2-(2-Carboxy-4-methylthiazol-5-yl)ethyl phosphate => Thiamin monophosphate. 4-Amino-5-hydroxymethyl-2-methylpyrimidine diphosphate + 2-(2-Carboxy-4-methylthiazol-5-yl)ethyl phosphate <=> Thiamin monophosphate + Diphosphate + CO2 (R10712, EC 2.5.1.3). Catalysed by thiamine-phosphate pyrophosphorylase: M662_18350.
9) Thiamin monophosphate => Thiamin diphosphate. ATP + Thiamin monophosphate <=> ADP + Thiamin diphosphate (R00617, EC 2.7.4.16). Catalysed by thiamine-monophosphate kinase: thiL (M662_02320).

[De novo pyrimidine biosynthesis, glutamine (+ PRPP) => UMP (module M00051, partly present)]
1) L-Glutamine => Carbamoyl phosphate. 2 ATP + L-Glutamine + HCO3- + H2O <=> 2 ADP + Orthophosphate + L-Glutamate + Carbamoyl phosphate (R00575, EC 6.3.5.5). Catalysed by carbamoyl-phosphate synthase large subunit: carB (M662_08800), M662_18255; carbamoyl-phosphate synthase small subunit: M662_08795, M662_18260.
2) Carbamoyl phosphate => N-Carbamoyl-L-aspartate. Carbamoyl phosphate + L-Aspartate <=> Orthophosphate + N-Carbamoyl-L-aspartate (R01397, EC 2.1.3.2). Catalysed by aspartate carbamoyltransferase catalytic subunit: M662_08785.
3) N-Carbamoyl-L-aspartate => (S)-Dihydroorotate. (S)-Dihydroorotate + H2O <=> N-Carbamoyl-L-aspartate (R01993, EC 3.5.2.3). Catalysed by dihydroorotase: M662_08790.
4) (S)-Dihydroorotate => Orotate. (S)-Dihydroorotate + NAD+ <=> Orotate + H+ + NADH (R01869, EC 1.3.1.14). Catalysed by dihydroorotate dehydrogenase electron transfer subunit: M662_08805; dihydroorotate dehydrogenase (NAD+) catalytic subunit: M662_08810.
5) Orotate + 5-Phospho-alpha-D-ribose 1-diphosphate => Orotidine 5'-phosphate. Orotidine 5'-phosphate + Diphosphate <=> Orotate + 5-Phospho-alpha-D-ribose 1-diphosphate (R01870, EC 2.4.2.10). Catalysed by orotate phosphoribosyltransferase: M662_08820.
6) Orotidine 5'-phosphate => UMP. Orotidine 5'-phosphate <=> UMP + CO2 (R00965, EC 4.1.1.23). Catalysed by orotidine-5'-phosphate decarboxylase: pyrF (M662_08815).

[NAD biosynthesis, tryptophan => quinolinate => NAD (module M00912, partly present)]
1) L-Tryptophan => L-Formylkynurenine. L-Tryptophan + Oxygen <=> L-Formylkynurenine (R00678, EC 1.13.11.11). Catalysed by tryptophan 2,3-dioxygenase: kynA (M662_17930).
2) L-Formylkynurenine => L-Kynurenine. L-Formylkynurenine + H2O <=> Formate + L-Kynurenine (R01959, EC 3.5.1.9). Catalysed by arylformamidase: kynB (M662_17755).
3) L-Kynurenine => 3-Hydroxy-L-kynurenine. Reaction R01960. No gene is listed for this step.
4) 3-Hydroxy-L-kynurenine => 3-Hydroxyanthranilate. 3-Hydroxy-L-kynurenine + H2O <=> 3-Hydroxyanthranilate + L-Alanine (R02668, EC 3.7.1.3). Catalysed by kynureninase: kynU (M662_17750).
5) 3-Hydroxyanthranilate => 2-Amino-3-carboxymuconate semialdehyde. Reaction R02665. No gene is listed for this step.
6) 2-Amino-3-carboxymuconate semialdehyde => Quinolinate. Quinolinate + H2O <=> 2-Amino-3-carboxymuconate semialdehyde (R04293). Non-enzymatic.
7) Quinolinate => Nicotinate D-ribonucleotide. Reaction R03348 (nadC), as in step 3 of module M00115.
8) Nicotinate D-ribonucleotide => Deamino-NAD+. Reaction R03005 (M662_12255), as in step 4 of module M00115.
9) Deamino-NAD+ => NAD+. Reaction R00189 (nadE), as in step 5 of module M00115.

[Further reactions]
  Cobyrinate => Cob(II)yrinate a,c diamide. Cobyrinate + 2 L-Glutamine + 2 ATP + 2 H2O <=> Cob(II)yrinate a,c diamide + 2 L-Glutamate + 2 ADP + 2 Orthophosphate (R05815, EC 6.3.5.11). Catalysed by cobyrinic acid a,c-diamide synthase: M662_03665.
  Hydrogenobyrinate => Hydrogenobyrinate a,c diamide. Hydrogenobyrinate + 2 L-Glutamine + 2 ATP + 2 H2O <=> Hydrogenobyrinate a,c diamide + 2 Orthophosphate + 2 L-Glutamate + 2 ADP (R05224, EC 6.3.5.9). Catalysed by cobyrinic acid a,c-diamide synthase: M662_03665.
  2-Methoxy-6-all-trans-polyprenyl-1,4-benzoquinol => 5-Methoxy-2-methyl-3-(all-trans-polyprenyl)benzene-1,4-diol. S-Adenosyl-L-methionine + 2-Methoxy-6-all-trans-polyprenyl-1,4-benzoquinol <=> S-Adenosyl-L-homocysteine + 5-Methoxy-2-methyl-3-(all-trans-polyprenyl)benzene-1,4-diol (R09737, EC 2.1.1.201). Catalysed by demethylmenaquinone methyltransferase / 2-methoxy-6-polyprenyl-1,4-benzoquinol methylase: menG.
  D-Fructose 6-phosphate => D-Mannose 6-phosphate. D-Mannose 6-phosphate <=> D-Fructose 6-phosphate (R00772, EC 5.3.1.8). Catalysed by mannose-6-phosphate isomerase: manA (M662_16800).
  D-Glucose 1-phosphate => UDP-glucose. UTP + D-Glucose 1-phosphate <=> Diphosphate + UDP-glucose (R00289, EC 2.7.7.9). Catalysed by UTP--glucose-1-phosphate uridylyltransferase: galU (M662_14635), galU (M662_16590), galU (M662_18205).
  UDP-glucose => UDP-glucuronate. UDP-glucose + H2O + 2 NAD+ <=> UDP-glucuronate + 2 NADH + 2 H+ (R00286, EC 1.1.1.22). Catalysed by UDPglucose 6-dehydrogenase: M662_16525.
  Thiamin monophosphate => Thiamine. Thiamin monophosphate + H2O <=> Thiamine + Orthophosphate (R02135, EC 3.1.3.1). Catalysed by alkaline phosphatase: M662_03555.
  Thiamine => Thiamin diphosphate. ATP + Thiamine <=> AMP + Thiamin diphosphate (R00619, EC 2.7.6.2). Catalysed by thiamine pyrophosphokinase: M662_08905.
  (2R)-O-Phospho-3-sulfolactate => (2R)-3-Sulfolactate. (2R)-O-Phospho-3-sulfolactate + H2O <=> (2R)-3-Sulfolactate + Orthophosphate (R05789, EC 3.1.3.71). Catalysed by 2-phosphosulfolactate phosphatase: M662_04140.
  3-Aminopropanal => beta-Alanine. 3-Aminopropanal + NAD+ + H2O <=> beta-Alanine + NADH + H+ (R00904, EC 1.2.1.3). Catalysed by aldehyde dehydrogenase (NAD+): M662_03380, M662_04420, M662_11465.
  [Lipoyl-carrier protein E2]-N6-octanoyl-L-lysine => Enzyme N6-(dihydrolipoyl)lysine. [Lipoyl-carrier protein E2]-N6-octanoyl-L-lysine + [Fe-S] cluster scaffold protein carrying a [4Fe-4S]2+ cluster + 2 S-Adenosyl-L-methionine + 2 Reduced [2Fe-2S] ferredoxin + 8 H+ <=> Enzyme N6-(dihydrolipoyl)lysine + [Fe-S] cluster scaffold protein + 2 Hydrogen sulfide + 4 Fe2+ + 2 L-Methionine + 2 5'-Deoxyadenosine + 2 Oxidized [2Fe-2S] ferredoxin (R12423, EC 2.8.1.8). Catalysed by lipoyl synthase: lipA.
  D-Ribose 5-phosphate + D-Glyceraldehyde 3-phosphate + L-Glutamine => Pyridoxal phosphate. D-Ribose 5-phosphate + D-Glyceraldehyde 3-phosphate + L-Glutamine <=> Pyridoxal phosphate + L-Glutamate + 3 H2O + Orthophosphate (R10089, EC 4.3.3.6). Catalysed by pyridoxal 5'-phosphate synthase pdxS subunit: pdxS (M662_00255); pyridoxal 5'-phosphate synthase pdxT subunit: pdxT (M662_00260).
  Chorismate => 4-Amino-4-deoxychorismate. Chorismate + L-Glutamine <=> 4-Amino-4-deoxychorismate + L-Glutamate (R01716, EC 2.6.1.85). Catalysed by para-aminobenzoate synthetase / 4-amino-4-deoxychorismate lyase: pabB (M662_18180).
  4-Amino-4-deoxychorismate => 4-Aminobenzoate. 4-Amino-4-deoxychorismate <=> 4-Aminobenzoate + Pyruvate (R05553, EC 4.1.3.38). Catalysed by para-aminobenzoate synthetase / 4-amino-4-deoxychorismate lyase: pabB.
  Phylloquinone => Phylloquinol. Phylloquinone + NADH + H+ <=> Phylloquinol + NAD+ (R03816, EC 1.6.5.2). Catalysed by NAD(P)H dehydrogenase (quinone): wrbA (M662_02810), wrbA (M662_05385).
  Heme => Heme O. Heme + H2O + trans,trans-Farnesyl diphosphate <=> Heme O + Diphosphate (R07411, EC 2.5.1.141). Catalysed by heme o synthase: M662_11195.
  Heme O => Heme A. Heme O + H2O + 2 Acceptor <=> Heme A + 2 Reduced acceptor (R07412, EC 1.17.99.9). Catalysed by heme a synthase: M662_14465.
  GTP => 7,8-Dihydroneopterin 3'-triphosphate. GTP + H2O <=> 7,8-Dihydroneopterin 3'-triphosphate + Formate (R00424, EC 3.5.4.16). Catalysed by GTP cyclohydrolase IB: M662_09760.
  7,8-Dihydroneopterin 3'-triphosphate => 6-Pyruvoyltetrahydropterin. 7,8-Dihydroneopterin 3'-triphosphate <=> 6-Pyruvoyltetrahydropterin + Triphosphate (R04286, EC 4.2.3.12). Catalysed by 6-pyruvoyltetrahydropterin/6-carboxytetrahydropterin synthase: queD (M662_04655).
  4-Methyl-5-(2-phosphooxyethyl)thiazole + 4-Amino-5-hydroxymethyl-2-methylpyrimidine diphosphate => Thiamin monophosphate. 4-Amino-5-hydroxymethyl-2-methylpyrimidine diphosphate + 4-Methyl-5-(2-phosphooxyethyl)thiazole <=> Diphosphate + Thiamin monophosphate (R03223, EC 2.5.1.3). Catalysed by thiamine-phosphate pyrophosphorylase: M662_18350.
  Menaquinone => Menaquinol. Menaquinone + H+ + NADH <=> Menaquinol + NAD+ (R02964, EC 1.6.5.2). Catalysed by NAD(P)H dehydrogenase (quinone): wrbA.
  NAD+ => NADP+. ATP + NAD+ <=> ADP + NADP+ (R00104, EC 2.7.1.23). Catalysed by NAD+ kinase: M662_05955, M662_13315.
  Dihydrofolate <=> Folate. Dihydrofolate + NAD+ <=> Folate + NADH + H+ (R02235, EC 1.5.1.3). Catalysed by dihydrofolate reductase: M662_10040.
  Folate => Tetrahydrofolate. Tetrahydrofolate + 2 NAD+ <=> Folate + 2 NADH + 2 H+ (R00937, EC 1.5.1.3). Catalysed by dihydrofolate reductase: M662_10040.
  Tetrahydrofolate <=> THF-L-glutamate. ATP + Tetrahydrofolate + L-Glutamate <=> ADP + Orthophosphate + THF-L-glutamate (R00942, EC 6.3.2.17). Catalysed by dihydrofolate synthase / folylpolyglutamate synthase: M662_12695.
  Folate => Tetrahydrofolate. Tetrahydrofolate + 2 NADP+ <=> Folate + 2 NADPH + 2 H+ (R00940, EC 1.5.1.3). Catalysed by dihydrofolate reductase: M662_10040.
  Dihydrofolate <=> Folate. Dihydrofolate + NADP+ <=> Folate + NADPH + H+ (R02236, EC 1.5.1.3). Catalysed by dihydrofolate reductase: M662_10040.
  UDP-glucuronate <=> UDP-D-galacturonate (R01385, EC 5.1.3.6). Catalysed by UDP-glucuronate 4-epimerase: M662_16520.
  Thiamine => 5-(2-Hydroxyethyl)-4-methylthiazole + 4-Amino-5-hydroxymethyl-2-methylpyrimidine. Thiamine + H2O <=> 4-Amino-5-hydroxymethyl-2-methylpyrimidine + 5-(2-Hydroxyethyl)-4-methylthiazole + H+ (R02133, EC 3.5.99.2). Catalysed by thiaminase (transcriptional activator TenA): tenA (M662_18365).
  4-Amino-5-hydroxymethyl-2-methylpyrimidine => 4-Amino-2-methyl-5-(phosphooxymethyl)pyrimidine. ATP + 4-Amino-5-hydroxymethyl-2-methylpyrimidine <=> ADP + 4-Amino-2-methyl-5-(phosphooxymethyl)pyrimidine (R03471, EC 2.7.1.49). Catalysed by hydroxymethylpyrimidine/phosphomethylpyrimidine kinase: thiD.
  5-(2-Hydroxyethyl)-4-methylthiazole => 4-Methyl-5-(2-phosphooxyethyl)thiazole. ATP + 5-(2-Hydroxyethyl)-4-methylthiazole <=> ADP + 4-Methyl-5-(2-phosphooxyethyl)thiazole (R04448, EC 2.7.1.50). Catalysed by hydroxyethylthiazole kinase: thiM (M662_18355).
  Enzyme N6-(dihydrolipoyl)lysine <=> Enzyme N6-(lipoyl)lysine. Enzyme N6-(dihydrolipoyl)lysine + NAD+ <=> Enzyme N6-(lipoyl)lysine + NADH + H+ (R07618, EC 1.8.1.4). Catalysed by dihydrolipoyl dehydrogenase: lpdA (M662_08370), lpdA (M662_11555).
  Pyridoxal <=> Pyridoxal phosphate. ATP + Pyridoxal <=> ADP + Pyridoxal phosphate (R00174, EC 2.7.1.35). Catalysed by pyridoxine kinase: thiD (M662_18110).
  L-Methionine => S-Adenosyl-L-methionine. Orthophosphate + Diphosphate + S-Adenosyl-L-methionine <=> ATP + L-Methionine + H2O (R00177, EC 2.5.1.6). Catalysed by S-adenosylmethionine synthetase: M662_13605.
  Nicotinate => Nicotinate D-ribonucleotide. Nicotinate D-ribonucleotide + Diphosphate + ADP + Orthophosphate <=> Nicotinate + 5-Phospho-alpha-D-ribose 1-diphosphate + ATP + H2O + H+ (R01724, EC 6.3.4.21). Catalysed by nicotinate phosphoribosyltransferase: M662_13435.
  Cob(I)alamin => Cobamide coenzyme. ATP + Cob(I)alamin <=> Triphosphate + Cobamide coenzyme (R01492, EC 2.5.1.17). Catalysed by cob(I)alamin adenosyltransferase: M662_04870; cob(I)alamin adenosyltransferase: M662_03660.
  Pyridoxine <=> Pyridoxine phosphate. ATP + Pyridoxine <=> ADP + Pyridoxine phosphate (R01909, EC 2.7.1.35). Catalysed by pyridoxine kinase: thiD.
  L-Cysteine => [Enzyme]-S-sulfanylcysteine. [Enzyme]-cysteine + L-Cysteine <=> [Enzyme]-S-sulfanylcysteine + L-Alanine (R07460, EC 2.8.1.7). Catalysed by cysteine desulfurase: M662_01545, M662_12400, M662_13330, M662_19085.
  Octanoic acid => [Lipoyl-carrier protein E2]-N6-octanoyl-L-lysine. ATP + Octanoic acid + Lipoyl-carrier protein E2 <=> [Lipoyl-carrier protein E2]-N6-octanoyl-L-lysine + AMP + Diphosphate (R12429, EC 6.3.1.20). Catalysed by lipoate---protein ligase: M662_05605.
  7,8-Dihydrobiopterin => Tetrahydrobiopterin. Tetrahydrobiopterin + NADP+ <=> 7,8-Dihydrobiopterin + NADPH + H+ (R11765, EC 1.5.1.3). Catalysed by dihydrofolate reductase: M662_10040.
  THF-polyglutamate <=> THF-polyglutamate. ATP + THF-polyglutamate(n) + L-Glutamate <=> ADP + Orthophosphate + THF-polyglutamate(n+1) (R04241, EC 6.3.2.17). Catalysed by dihydrofolate synthase / folylpolyglutamate synthase: M662_12695.

[Modules complete in this genome]
  Riboflavin biosynthesis, plants and bacteria, GTP => riboflavin/FMN/FAD (M00125)
  Tetrahydrofolate biosynthesis, GTP => THF (M00126)
  Adenine ribonucleotide biosynthesis, IMP => ADP,ATP (M00049)
  Pyrimidine ribonucleotide biosynthesis, UMP => UDP/UTP,CDP/CTP (M00052)
  C1-unit interconversion, prokaryotes (M00140)
  NAD biosynthesis, aspartate => quinolinate => NAD (M00115)
  Menaquinone biosynthesis, chorismate (+ polyprenyl-PP) => menaquinol (M00116)
  Pantothenate biosynthesis, valine/L-aspartate => pantothenate (M00119)
  Coenzyme A biosynthesis, pantothenate => CoA (M00120)
  Siroheme biosynthesis, glutamyl-tRNA => siroheme (M00846)
  Lipoic acid biosynthesis, animals and bacteria, octanoyl-ACP => dihydrolipoyl-H => dihydrolipoyl-E2 (M00883)
  Molybdenum cofactor biosynthesis, GTP => molybdenum cofactor (M00880)
  Heme biosynthesis, bacteria, glutamyl-tRNA => coproporphyrin III => heme (M00926)
  Pyridoxal phosphate biosynthesis, R5P + glyceraldehyde-3P + glutamine => pyridoxal-P (M00916)
